Fatty acid biosynthesis in Advenella mimigardefordensis DPN7
Subsystem of KBase model GCF_000521505.1, a genome-scale metabolic model of Advenella mimigardefordensis DPN7. It holds 28 reactions and 49 genes.
The model file names no subsystems; reactions are grouped by the subsystem or pathway that their identifiers have in BiGG, VMH, KEGG or MetaCyc, so a group may be only a fragment of its pathway.

reaction | equation | compartment | EC | gene rule | PMID
biotin-carboxyl-carrier-protein:carbon-dioxide ligase (ADP-forming) | ATP + H2CO3 + Holo-[carboxylase] <=> ADP + Phosphate + H+ + Carboxybiotin-carboxyl-carrier protein | cytosol | 6.3.4.14 | MIM_RS15475 and MIM_RS15480 | -
Dodecanoyl-[acyl-carrier protein]:malonyl-CoA C-acyltransferase(decarboxylating, oxoacyl- and enoyl-reducing) | NADH + 2 H+ + (2E)-Dodecenoyl-[acp] => NAD + Dodecanoyl-ACP | cytosol | 1.3.1.9, 2.3.1.86 | MIM_RS15030 | -
dodecanoyl-[acyl-carrier-protein]:malonyl-[acyl-carrier-protein] C-acyltransferase (decarboxylating) | Dodecanoyl-ACP + Malonyl-acyl-carrierprotein- => CO2 + 3-oxotetradecanoyl-acp + ACP | cytosol | 2.3.1.179, 2.3.1.180, 2.3.1.41 | MIM_RS12565 and MIM_RS12545 and MIM_RS17570 | -
(3R)-3-Hydroxytetradecanoyl-[acyl-carrier-protein]:NADP+ oxidoreductase | NADP + HMA <=> NADPH + 3-oxotetradecanoyl-acp | cytosol | 1.1.1.100, 2.3.1.85, 2.3.1.86 | MIM_RS17620 and MIM_RS07340 and MIM_RS18425 and MIM_RS12555 and MIM_RS10915 and MIM_RS04955 and MIM_RS13925 and MIM_RS00730 and MIM_RS11090 and MIM_RS19690 and MIM_RS10855 and MIM_RS00545 and MIM_RS17225 and MIM_RS01775 and MIM_RS20240 and MIM_RS13340 and MIM_RS21310 and MIM_RS11775 and MIM_RS20860 and MIM_RS20265 and MIM_RS01090 and MIM_RS07930 and MIM_RS19685 and MIM_RS03110 and MIM_RS05155 and MIM_RS00105 and MIM_RS13110 and MIM_RS09230 and MIM_RS17960 | -
[Acyl-carrier-protein] acetyltransferase | CoA + H+ + hexadecanoyl-acp <=> Palmitoyl-CoA + ACP | cytosol | - | MIM_RS12560 | -
Malonyl-CoA:[acyl-carrier-protein] S-malonyltransferase | H+ + Malonyl-CoA + ACP <=> CoA + Malonyl-acyl-carrierprotein- | cytosol | 2.3.1.39, 2.3.1.85, 2.3.1.86 | MIM_RS12560 | -
butyryl-[acyl-carrier protein]:malonyl-[acyl-carrier-protein] C-acyltransferase (decarboxylating) | Butyryl-ACP + Malonyl-acyl-carrierprotein- => CO2 + 3-Oxohexanoyl-[acp] + ACP | cytosol | 2.3.1.179, 2.3.1.180, 2.3.1.41 | MIM_RS12565 and MIM_RS12545 and MIM_RS17570 | -
(3R)-3-Hydroxyhexanoyl-[acyl-carrier-protein]:NADP+ oxidoreductase | NADP + D-3-Hydroxyhexanoyl-[acp] <=> NADPH + 3-Oxohexanoyl-[acp] | cytosol | 1.1.1.100, 2.3.1.85, 2.3.1.86 | MIM_RS17620 and MIM_RS07340 and MIM_RS18425 and MIM_RS12555 and MIM_RS10915 and MIM_RS04955 and MIM_RS13925 and MIM_RS00730 and MIM_RS11090 and MIM_RS19690 and MIM_RS10855 and MIM_RS00545 and MIM_RS17225 and MIM_RS01775 and MIM_RS20240 and MIM_RS13340 and MIM_RS21310 and MIM_RS11775 and MIM_RS20860 and MIM_RS20265 and MIM_RS01090 and MIM_RS07930 and MIM_RS03110 and MIM_RS19685 and MIM_RS05155 and MIM_RS00105 and MIM_RS13110 and MIM_RS09230 and MIM_RS17960 | -
acetyl-CoA:[acyl-carrier-protein] S-acetyltransferase | Acetyl-CoA + ACP <=> CoA + Acetyl-ACP | cytosol | 2.3.1.179, 2.3.1.180, 2.3.1.38 | MIM_RS12565 and MIM_RS12545 and MIM_RS17570 | -
Acyl-[acyl-carrier-protein]:malonyl-[acyl-carrier-protein] C-acyltransferase (decarboxylating) | Malonyl-acyl-carrierprotein- + Acetyl-ACP => CO2 + Acetoacetyl-ACP + ACP | cytosol | 2.3.1.179, 2.3.1.180, 2.3.1.41 | MIM_RS12565 and MIM_RS12545 and MIM_RS17570 | -
(3R)-3-Hydroxybutanoyl-[acyl-carrier protein]:NADP+ oxidoreductase | NADP + (R)-3-Hydroxybutanoyl-[acyl-carrier protein] <=> NADPH + Acetoacetyl-ACP | cytosol | 1.1.1.100, 2.3.1.85, 2.3.1.86 | MIM_RS17620 and MIM_RS07340 and MIM_RS18425 and MIM_RS12555 and MIM_RS10915 and MIM_RS04955 and MIM_RS13925 and MIM_RS00730 and MIM_RS11090 and MIM_RS19690 and MIM_RS10855 and MIM_RS00545 and MIM_RS17225 and MIM_RS01775 and MIM_RS20240 and MIM_RS21310 and MIM_RS13340 and MIM_RS11775 and MIM_RS20860 and MIM_RS20265 and MIM_RS01090 and MIM_RS07930 and MIM_RS19685 and MIM_RS03110 and MIM_RS05155 and MIM_RS09230 and MIM_RS13110 and MIM_RS00105 and MIM_RS17960 | -
hexanoyl-[acyl-carrier protein]:malonyl-[acyl-carrier-protein] C-acyltransferase (decarboxylating) | H+ + Hexanoyl-ACP + Malonyl-acyl-carrierprotein- => CO2 + 3-oxooctanoyl-acp + ACP | cytosol | 2.3.1.179, 2.3.1.180, 2.3.1.41 | MIM_RS12565 and MIM_RS12545 and MIM_RS17570 | -
(3R)-3-Hydroxyoctanoyl-[acyl-carrier-protein]:NADP+ oxidoreductase | NADP + (R)-3-Hydroxyoctanoyl-[acyl-carrier protein] <=> NADPH + H+ + 3-oxooctanoyl-acp | cytosol | 1.1.1.100, 2.3.1.85, 2.3.1.86 | MIM_RS17620 and MIM_RS07340 and MIM_RS18425 and MIM_RS12555 and MIM_RS10915 and MIM_RS04955 and MIM_RS13925 and MIM_RS00730 and MIM_RS11090 and MIM_RS19690 and MIM_RS10855 and MIM_RS00545 and MIM_RS17225 and MIM_RS01775 and MIM_RS20240 and MIM_RS21310 and MIM_RS13340 and MIM_RS11775 and MIM_RS20860 and MIM_RS20265 and MIM_RS01090 and MIM_RS07930 and MIM_RS19685 and MIM_RS03110 and MIM_RS05155 and MIM_RS13110 and MIM_RS09230 and MIM_RS00105 and MIM_RS17960 | -
Decanoyl-[acyl-carrier protein]:malonyl-[acyl-carrier-protein] C-acyltransferase (decarboxylating) | Decanoyl-ACP + Malonyl-acyl-carrierprotein- => CO2 + 3-oxododecanoyl-acp + ACP | cytosol | 2.3.1.179, 2.3.1.180, 2.3.1.41 | MIM_RS12565 and MIM_RS12545 and MIM_RS17570 | -
(3R)-3-Hydroxydodecanoyl-[acyl-carrier-protein]:NADP+ oxidoreductase | NADP + D-3-Hydroxydodecanoyl-[acp] <=> NADPH + 3-oxododecanoyl-acp | cytosol | 1.1.1.100, 2.3.1.85, 2.3.1.86 | MIM_RS17620 and MIM_RS07340 and MIM_RS18425 and MIM_RS12555 and MIM_RS10915 and MIM_RS04955 and MIM_RS13925 and MIM_RS00730 and MIM_RS11090 and MIM_RS19690 and MIM_RS10855 and MIM_RS00545 and MIM_RS17225 and MIM_RS01775 and MIM_RS20240 and MIM_RS21310 and MIM_RS13340 and MIM_RS11775 and MIM_RS20860 and MIM_RS20265 and MIM_RS01090 and MIM_RS07930 and MIM_RS19685 and MIM_RS03110 and MIM_RS05155 and MIM_RS13110 and MIM_RS09230 and MIM_RS00105 and MIM_RS17960 | -
Tetradecanoyl-[acyl-carrier protein]:malonyl-[acyl-carrier-protein] C-acyltransferase (decarboxylating) | Myristoyl-ACP + Malonyl-acyl-carrierprotein- => CO2 + 3-oxohexadecanoyl-acp + ACP | cytosol | 2.3.1.179, 2.3.1.180, 2.3.1.41 | MIM_RS12565 and MIM_RS12545 and MIM_RS17570 | -
(3R)-3-Hydroxypalmitoyl-[acyl-carrier-protein]:NADP+ oxidoreductase | NADP + R-3-hydroxypalmitoyl-acyl-carrierprotein- <=> NADPH + 3-oxohexadecanoyl-acp | cytosol | 1.1.1.100, 2.3.1.85, 2.3.1.86 | MIM_RS17620 and MIM_RS07340 and MIM_RS18425 and MIM_RS12555 and MIM_RS10915 and MIM_RS04955 and MIM_RS13925 and MIM_RS00730 and MIM_RS11090 and MIM_RS19690 and MIM_RS10855 and MIM_RS00545 and MIM_RS17225 and MIM_RS01775 and MIM_RS20240 and MIM_RS13340 and MIM_RS21310 and MIM_RS11775 and MIM_RS20860 and MIM_RS20265 and MIM_RS01090 and MIM_RS07930 and MIM_RS03110 and MIM_RS19685 and MIM_RS05155 and MIM_RS00105 and MIM_RS09230 and MIM_RS13110 and MIM_RS17960 | -
Octanoyl-[acyl-carrier protein]:malonyl-[acyl-carrier-protein] C-acyltransferase (decarboxylating) | Octanoyl-ACP + Malonyl-acyl-carrierprotein- => CO2 + 3-oxodecanoyl-acp + ACP | cytosol | 2.3.1.179, 2.3.1.180, 2.3.1.41 | MIM_RS12565 and MIM_RS12545 and MIM_RS17570 | -
(3R)-3-Hydroxydecanoyl-[acyl-carrier-protein]:NADP+ oxidoreductase | NADP + (R)-3-Hydroxydecanoyl-[acyl-carrier protein] <=> NADPH + H+ + 3-oxodecanoyl-acp | cytosol | 1.1.1.100, 2.3.1.85, 2.3.1.86 | MIM_RS17620 and MIM_RS07340 and MIM_RS18425 and MIM_RS12555 and MIM_RS10915 and MIM_RS04955 and MIM_RS13925 and MIM_RS00730 and MIM_RS11090 and MIM_RS19690 and MIM_RS10855 and MIM_RS00545 and MIM_RS17225 and MIM_RS01775 and MIM_RS20240 and MIM_RS13340 and MIM_RS21310 and MIM_RS11775 and MIM_RS20860 and MIM_RS20265 and MIM_RS01090 and MIM_RS07930 and MIM_RS03110 and MIM_RS19685 and MIM_RS05155 and MIM_RS00105 and MIM_RS13110 and MIM_RS09230 and MIM_RS17960 | -
Decanoyl-[acyl-carrier protein]:malonyl-CoA C-acyltransferase(decarboxylating, oxoacyl- and enoyl-reducing) | NADH + 2 H+ + (2E)-Decenoyl-[acp] => NAD + Decanoyl-ACP | cytosol | 1.3.1.9, 2.3.1.86 | MIM_RS15030 | -
Butyryl-[acyl-carrier protein]:malonyl-CoA C-acyltransferase(decarboxylating, oxoacyl- and enoyl-reducing) | NADH + 2 H+ + But-2-enoyl-[acyl-carrier protein] => NAD + Butyryl-ACP | cytosol | 1.3.1.9, 2.3.1.86 | MIM_RS15030 | -
rxn07579 | NADH + H+ + (2E)-Octadecenoyl-[acp] <=> NAD + Stearoyl-[acyl-carrier protein] | cytosol | 1.3.1.-, 1.3.1.9 | MIM_RS15030 | -
fatty-acid--CoA ligase (hexadecenoate), peroxisomal | ATP + CoA + hexadecenoate => PPi + AMP + Hexadecenoyl-CoA | cytosol | - | MIM_RS03640 and MIM_RS04455 and MIM_RS18175 and MIM_RS19110 and MIM_RS13100 and MIM_RS11765 and MIM_RS00560 and MIM_RS06390 and MIM_RS10865 and MIM_RS12450 and MIM_RS17245 and MIM_RS00595 and MIM_RS13920 | -
Octanoyl-[acyl-carrier protein]:malonyl-CoA C-acyltransferase(decarboxylating, oxoacyl- and enoyl-reducing) | NADH + H+ + (2E)-Octenoyl-[acp] => NAD + Octanoyl-ACP | cytosol | 1.3.1.9, 2.3.1.86 | MIM_RS15030 | -
Palmitate:CoA ligase (AMP-forming) | ATP + CoA + Palmitate => PPi + AMP + H+ + Palmitoyl-CoA | cytosol | 6.2.1.3 | MIM_RS03640 and MIM_RS04455 and MIM_RS18175 and MIM_RS11765 and MIM_RS13100 and MIM_RS00560 and MIM_RS19110 and MIM_RS06390 and MIM_RS10865 and MIM_RS13920 and MIM_RS17245 and MIM_RS00595 and MIM_RS12450 | -
Hexadecanoyl-[acyl-carrier protein]:malonyl-CoA C-acyltransferase(decarboxylating, oxoacyl- and enoyl-reducing) | NADH + H+ + (2E)-Hexadecenoyl-[acp] => NAD + hexadecanoyl-acp | cytosol | 1.3.1.9, 2.3.1.86 | MIM_RS15030 | -
Tetradecanoyl-[acyl-carrier protein]:malonyl-CoA C-acyltransferase(decarboxylating, oxoacyl- and enoyl-reducing) | NADH + 2 H+ + (2E)-Tetradecenoyl-[acp] => NAD + Myristoyl-ACP | cytosol | 1.3.1.9, 2.3.1.86 | MIM_RS15030 | -
Hexanoyl-[acyl-carrier protein]:malonyl-CoA C-acyltransferase(decarboxylating, oxoacyl- and enoyl-reducing) | NADH + H+ + (2E)-Hexenoyl-[acp] => NAD + Hexanoyl-ACP | cytosol | 1.3.1.9, 2.3.1.86 | MIM_RS15030 | -

Genes: MIM_RS12565, MIM_RS12545, MIM_RS17570, MIM_RS15475, MIM_RS15480, MIM_RS15030, MIM_RS12560, MIM_RS17620, MIM_RS07340, MIM_RS18425, MIM_RS12555, MIM_RS10915, MIM_RS04955, MIM_RS13925, MIM_RS00730, MIM_RS11090, MIM_RS19690, MIM_RS10855, MIM_RS00545, MIM_RS17225, MIM_RS01775, MIM_RS20240, MIM_RS13340, MIM_RS21310, MIM_RS11775, MIM_RS20860, MIM_RS20265, MIM_RS01090, MIM_RS07930, MIM_RS03110, MIM_RS19685, MIM_RS05155, MIM_RS00105, MIM_RS09230, MIM_RS13110, MIM_RS17960, MIM_RS03640, MIM_RS04455, MIM_RS18175, MIM_RS19110, MIM_RS13100, MIM_RS11765, MIM_RS00560, MIM_RS06390, MIM_RS10865, MIM_RS12450, MIM_RS17245, MIM_RS00595, MIM_RS13920